ReBMGlcn (HelgeMonsson/MasterThesis): Citric Acid Cycle
Organism: Escherichia coli str. K-12 substr. MG1655
14 reactions and 22 genes.
The model file names no subsystems; reactions are grouped by the subsystem or pathway that their identifiers have in BiGG, VMH, KEGG or MetaCyc, so a group may be only a fragment of its pathway.

1. Fumarate reductase (FRD3), EC 1.3.99.1
   2-Demethylmenaquinol 8 + Fumarate → 2-Demethylmenaquinone 8 + Succinate  (cytosol)
   Genes: frdC [b4152] and frdD [b4151] and frdB [b4153] and frdA [b4154]

2. Succinyl-CoA synthetase (ADP-forming) (SUCOAS), EC 6.2.1.5
   ATP + CoA + Succinate ⇌ ADP + Phosphate + Succinyl-CoA  (cytosol)
   Genes: sucD [b0729] and sucC [b0728]

3. Fumarase (FUM), EC 4.2.1.2
   Fumarate + H2O ⇌ L-Malate  (cytosol)
   Genes: fumA [b1612] or fumB [b4122] or fumC [b1611]

4. Malate dehydrogenase (MDH), EC 1.1.1.299, 1.1.1.37
   L-Malate + NAD+ ⇌ H+ + NADH + Oxaloacetate  (cytosol)
   Genes: mdh [b3236]

5. Citrate synthase (CS), EC 2.3.3.1, 2.3.3.16, 2.3.3.3
   Acetyl-CoA + H2O + Oxaloacetate → Citrate + CoA + H+  (cytosol)
   Genes: gltA [b0720]

6. Aconitase (half-reaction A, Citrate hydro-lyase) (ACONTa), EC 4.2.1.3
   Citrate ⇌ Cis-Aconitate + H2O  (cytosol)
   Genes: acnB [b0118] or acnA [b1276]

7. Aconitase (half-reaction B, Isocitrate hydro-lyase) (ACONTb), EC 4.2.1.3
   Cis-Aconitate + H2O ⇌ Isocitrate  (cytosol)
   Genes: acnB [b0118] or acnA [b1276]

8. Isocitrate dehydrogenase (NADP) (ICDHyr), EC 1.1.1.42
   Isocitrate + NADP+ ⇌ 2-Oxoglutarate + CO2 + NADPH  (cytosol)
   Genes: icd [b1136]

9. 2-Oxogluterate dehydrogenase (AKGDH), EC 1.2.1.52, 1.2.4.2, 1.8.1.4
   2-Oxoglutarate + CoA + NAD+ → CO2 + NADH + Succinyl-CoA  (cytosol)
   Genes: sucB [b0727] and lpd [b0116] and sucA [b0726]

10. Citrate lyase (CITL), EC 4.1.3.6
   Citrate → Acetate + Oxaloacetate  (cytosol)
   Genes: citX [b0614] and citD [b0617] and citE [b0616] and citF [b0615]

11. Malate dehydrogenase (ubiquinone 8 as acceptor) (MDH2)
   L-Malate + Ubiquinone-8 → Oxaloacetate + Ubiquinol-8  (cytosol)
   Genes: mqo [b2210]

12. Malate dehydrogenase (menaquinone 8 as acceptor) (MDH3)
   L-Malate + Menaquinone 8 → Menaquinol 8 + Oxaloacetate  (cytosol)
   Genes: mqo [b2210]

13. Fumarate reductase (FRD2)
   Fumarate + Menaquinol 8 → Menaquinone 8 + Succinate  (cytosol)
   Genes: frdC [b4152] and frdD [b4151] and frdB [b4153] and frdA [b4154]

14. Malate oxidase (MOX), EC 1.1.5.4
   L-Malate + O2 → Hydrogen peroxide + Oxaloacetate  (cytosol)

Genes: acnB, acnA, sucB, lpd, sucA, citX, citD, citE, citF, gltA, frdC, frdD, frdB, frdA, fumA, fumB, fumC, icd, mdh, mqo, sucD, sucC